One subsystem of KBase model GCF_000238215.1, a genome-scale metabolic model of Tannerella forsythia 92A2: 3 reactions and 2 genes.
The model file names no subsystems; reactions are grouped by the subsystem or pathway that their identifiers have in BiGG, VMH, KEGG or MetaCyc, so a group may be only a fragment of its pathway.

- H+ [extracellular space] + L-Lactate [extracellular space] <-> H+ [cytosol] + L-Lactate [cytosol]. L-lactate reversible transport via proton symport, encoded by BFO_RS11155.
- Phosphate [extracellular space] + 3 Na+ [extracellular space] <-> Phosphate [cytosol] + 3 Na+ [cytosol]. phosphate transport in/out via three Na+ symporter (EC 2.A.58.-.-), encoded by BFO_RS05035.
- Ca2+ [extracellular space] + H+ [cytosol] -> Ca2+ [cytosol] + H+ [extracellular space]. calcium transport in/out via proton antiporter (EC 2.A.19.-.-), no gene assigned.

Genes: BFO_RS11155, BFO_RS05035

Subsystem: Transport, extracellular